One subsystem of SRR9220420.asm1 (Gibbons-Lab/2021_microbiome_course_data), a genome-scale metabolic model of an organism or community that the file does not name: 21 reactions and 19 genes.
The model file names no subsystems; reactions are grouped by the subsystem or pathway that their identifiers have in BiGG, VMH, KEGG or MetaCyc, so a group may be only a fragment of its pathway.

- H2O + 2 Phenylacetamide -> Ammonium + Phenylacetic acid in the cytosol. Amidase (EC 3.5.1.11, 3.5.1.4), encoded by k141_47_25.
- D-Erythrose 4-phosphate + H2O + Phosphoenolpyruvate -> 2-Dehydro-3-deoxy-D-arabino-heptonate 7-phosphate + Phosphate in the cytosol. 3-deoxy-D-arabino-heptulosonate 7-phosphate synthetase (EC 2.5.1.54), encoded by k141_40_14 or k141_49_61.
- 2-Dehydro-3-deoxy-D-arabino-heptonate 7-phosphate -> 3-Dehydroquinate + Phosphate in the cytosol. 3-dehydroquinate synthase (EC 4.2.3.4), encoded by k141_40_12.
- 3-Dehydroquinate -> 3-Dehydroshikimate + H2O in the cytosol. 3-dehydroquinate dehydratase, irreversible (EC 4.2.1.10), encoded by k141_40_12 or k141_40_7 or k141_70_148.
- 3-Dehydroshikimate + H+ + NADPH <-> NADP+ + Shikimate in the cytosol. Shikimate dehydrogenase (EC 1.1.1.25, 1.1.1.282), encoded by k141_40_12 or k141_40_8.
- ATP + Shikimate -> ADP + H+ + Shikimate 5-phosphate in the cytosol. Shikimate kinase (EC 2.7.1.71), encoded by k141_34_66 or k141_40_12.
- Phosphoenolpyruvate + Shikimate 5-phosphate <-> 5-O-(1-Carboxyvinyl)-3-phosphoshikimate + Phosphate in the cytosol. 3-phosphoshikimate 1-carboxyvinyltransferase (EC 2.5.1.19), encoded by k141_40_11 or k141_40_12 or k141_40_13.
- 5-O-(1-Carboxyvinyl)-3-phosphoshikimate -> Chorismate + Phosphate in the cytosol. Chorismate synthase (EC 4.2.3.5), encoded by k141_40_10.
- Chorismate -> Prephenate in the cytosol. Chorismate mutase (EC 5.4.99.5), encoded by k141_40_14 or k141_40_9.
- NAD+ + Prephenate -> 3-(4-Hydroxyphenyl)pyruvate + CO2 + NADH in the cytosol. Prephenate dehydrogenase (EC 1.3.1.12), encoded by k141_40_13.
- 2-Oxoglutarate + L-Tyrosine <-> 3-(4-Hydroxyphenyl)pyruvate + L-Glutamate in the cytosol. Tyrosine transaminase (EC 2.6.1.1, 2.6.1.5, 2.6.1.57, 2.6.1.9), encoded by k141_25_8 or k141_26_20 or k141_34_29 or k141_37_48 or k141_37_50 or k141_48_96 or k141_54_1.
- 3-(4-Hydroxyphenyl)pyruvate + L-Glutamate -> 2-Oxoglutarate + L-Tyrosine in the cytosol. Tyrosine transaminase  irreversible (EC 2.6.1.1, 2.6.1.5, 2.6.1.57, 2.6.1.9), encoded by k141_25_8.
- 2-Oxoglutarate + L-Phenylalanine <-> L-Glutamate + Phenylpyruvate in the cytosol. Phenylalanine transaminase (EC 2.6.1.1, 2.6.1.5, 2.6.1.57, 2.6.1.9), encoded by k141_25_8 or k141_26_20 or k141_34_29 or k141_37_48 or k141_37_50 or k141_48_96 or k141_54_1.
- NADP+ + Prephenate -> 3-(4-Hydroxyphenyl)pyruvate + CO2 + NADPH in the cytosol. Prephenate dehydrogenase  NADP (EC 1.3.1.13), encoded by k141_40_13.
- H+ + Prephenate -> CO2 + H2O + Phenylpyruvate in the cytosol. Prephenate dehydratase (EC 4.2.1.51, 4.2.1.91), encoded by k141_40_9.
- H+ + Indolepyruvate <-> CO2 + Indole 3 acetaldehyde in the cytosol. Indole 3 pyruvate decarboxylase (EC 4.1.1.43, 4.1.1.74), no gene assigned.
- H2O + L-Tryptophan <-> Indole + Ammonium + Pyruvate in the cytosol. Tryptophanase (L-tryptophan) (EC 4.1.99.1), no gene assigned.
- Anthranilate + 5-Phospho-alpha-D-ribose 1-diphosphate -> Diphosphate + N-(5-Phospho-D-ribosyl)anthranilate in the cytosol. Anthranilate phosphoribosyltransferase (EC 2.4.2.18), no gene assigned.
- N-(5-Phospho-D-ribosyl)anthranilate -> 1-(2-Carboxyphenylamino)-1-deoxy-D-ribulose 5-phosphate in the cytosol. Phosphoribosylanthranilate isomerase (irreversible) (EC 5.3.1.24), no gene assigned.
- 1-(2-Carboxyphenylamino)-1-deoxy-D-ribulose 5-phosphate + H+ -> C'-(3-Indolyl)-glycerol 3-phosphate + CO2 + H2O in the cytosol. Indole-3-glycerol-phosphate synthase (EC 4.1.1.48), no gene assigned.
- C'-(3-Indolyl)-glycerol 3-phosphate -> Glyceraldehyde 3-phosphate + Indole in the cytosol. Tryptophan synthase (indoleglycerol phosphate) (EC 4.1.2.8, 4.2.1.20), no gene assigned.

Subsystem: Tyrosine, Tryptophan, and Phenylalanine Metabolism